Pentose phosphate pathway in an organism or community that the file does not name
Subsystem of SRR9206123.asm1 (Gibbons-Lab/2021_microbiome_course_data), a genome-scale metabolic model of an organism or community that the file does not name. It holds 12 reactions and 10 genes.
The model file names no subsystems; reactions are grouped by the subsystem or pathway that their identifiers have in BiGG, VMH, KEGG or MetaCyc, so a group may be only a fragment of its pathway.

1. Glucose 6-phosphate dehydrogenase (G6PDH2r), EC 1.1.1.363, 1.1.1.49
   D-Glucose 6-phosphate + NADP+ <-> 6-phospho-D-glucono-1,5-lactone + H+ + NADPH  (cytosol)

2. 6-phosphogluconolactonase (PGL), EC 3.1.1.31
   6-phospho-D-glucono-1,5-lactone + H2O -> 6-Phospho-D-gluconate + H+  (cytosol)
   Genes: k141_58_56

3. 6-phosphogluconate dehydratase (EDD), EC 4.2.1.12
   6-Phospho-D-gluconate -> 2-Dehydro-3-deoxy-D-gluconate 6-phosphate + H2O  (cytosol)
   Genes: k141_28_32

4. 2-dehydro-3-deoxy-phosphogluconate aldolase (EDA), EC 4.1.2.14, 4.1.2.55
   2-Dehydro-3-deoxy-D-gluconate 6-phosphate -> Glyceraldehyde 3-phosphate + Pyruvate  (cytosol)

5. Transaldolase (TALA), EC 2.2.1.2
   Glyceraldehyde 3-phosphate + Sedoheptulose 7-phosphate <-> D-Erythrose 4-phosphate + D-Fructose 6-phosphate  (cytosol)
   Genes: k141_17_1

6. Sedoheptulose 1,7-bisphosphate D-glyceraldehyde-3-phosphate-lyase (FBA3), EC 4.1.2.13
   Sedoheptulose 1,7-bisphosphate <-> Dihydroxyacetone phosphate + D-Erythrose 4-phosphate  (cytosol)
   Genes: k141_46_293

7. Transketolase (TKT2), EC 2.2.1.1
   D-Erythrose 4-phosphate + D-Xylulose 5-phosphate <-> D-Fructose 6-phosphate + Glyceraldehyde 3-phosphate  (cytosol)
   Genes: k141_19_28

8. Transketolase (TKT1), EC 2.2.1.1
   Alpha-D-Ribose 5-phosphate + D-Xylulose 5-phosphate <-> Glyceraldehyde 3-phosphate + Sedoheptulose 7-phosphate  (cytosol)
   Genes: k141_19_28

9. Phosphofructokinase (s7p) (PFK_3), EC 2.7.1.11
   ATP + Sedoheptulose 7-phosphate -> ADP + H+ + Sedoheptulose 1,7-bisphosphate  (cytosol)
   Genes: k141_2_118 or k141_42_144

10. Glucose 6 phosphate isomerase (G6PI), EC 5.1.3.15, 5.3.1.9
   D-Glucose 6-phosphate <-> Beta D glucose 6 phosphate  (cytosol)
   Genes: k141_2_221

11. Ribose-5-phosphate isomerase (RPI), EC 5.3.1.6
   Alpha-D-Ribose 5-phosphate <-> D-Ribulose 5-phosphate  (cytosol)
   Genes: k141_58_105

12. Ribulose 5-phosphate 3-epimerase (RPE), EC 5.1.3.1
   D-Ribulose 5-phosphate <-> D-Xylulose 5-phosphate  (cytosol)
   Genes: k141_58_76